Murein Recycling in an organism or community that the file does not name
Subsystem of 1114 (emmaatlls/git_repository_emma), a genome-scale metabolic model of an organism or community that the file does not name. It holds 18 reactions and 16 genes.
The model file names no subsystems; reactions are grouped by the subsystem or pathway that their identifiers have in BiGG, VMH, KEGG or MetaCyc, so a group may be only a fragment of its pathway.

reaction | equation | compartment | EC | gene rule | PMID
ALAALAD: D-alanine-D-alanine dipeptidase | D-Alanyl-D-alanine + H2O => 2 D-Alanine | cytosol | 3.4.13.22 | OCMEHE_02269 | -
ALAALAD_1: D alanine D alanine dipeptidase | D-Alanyl-D-alanine + H2O => 2 D-Alanine | periplasm | 3.4.13.22 | OCMEHE_02268 | -
LALGP: L-alanyl-gamma-L-glutamate peptidase | L-alanine-L-glutamate + H2O => L-Alanine + L-Glutamate | cytosol | 3.4.13.18 | OCMEHE_02580 | -
MDDEP3pp: Murein D,D-endopeptidase (murein5px4p) (periplasm) | H2O + Two disacharide linked murein units, pentapeptide crosslinked tetrapeptide (A2pm->D-ala) (middle of chain) => Two linked disacharide pentapeptide and tetrapeptide murein units (uncrosslinked, middle of chain) | periplasm | - | OCMEHE_01375 or OCMEHE_02105 or OCMEHE_02225 or OCMEHE_02723 | -
MDDEP4pp: Murein D,D-endopeptidase (murein4px4px4p) (periplasm) | H2O + Three disacharide linked murein units (tetrapeptide crosslinked tetrapeptide (A2pm->D-ala) & tetrapeptide corsslinked tetrapeptide (A2pm->D-ala)) (middle of chain) => Three disacharide linked murein units (tetrapeptide crosslinked tetrapeptide (A2pm->D-ala), one uncrosslinked tetrapaptide) (middle of chain) | periplasm | - | OCMEHE_01375 or OCMEHE_02105 or OCMEHE_02225 or OCMEHE_02723 | -
MLTGY4pp: Murein lytic transglycosylase (murein4px4p4p) (periplasm) | Three disacharide linked murein units (tetrapeptide crosslinked tetrapeptide (A2pm->D-ala), one uncrosslinked tetrapaptide) (middle of chain) => N-Acetyl-D-glucosamine(anhydrous)N-Acetylmuramyl-tetrapeptide + Two disacharide linked murein units, tetrapeptide corsslinked tetrapeptide (A2pm->D-ala) (middle of chain) | periplasm | - | OCMEHE_02827 | -
AGM4PApp: N-Acetyl-D-glucosamine(anhydrous)N-Acetylmuramyl-tetrapeptide amidase (periplasm) | N-Acetyl-D-glucosamine(anhydrous)N-Acetylmuramyl-tetrapeptide + H2O => L-alanine-D-glutamate-meso-2,6-diaminoheptanedioate-D-alanine + N-Acetyl-D-glucosamine(anhydrous)N-Acetylmuramic acid | periplasm | - | - | -
4PCPpp: Tetrapeptide L,D-carboxypeptidase (periplasm) | L-alanine-D-glutamate-meso-2,6-diaminoheptanedioate-D-alanine + H2O => L-alanine-D-glutamate-meso-2,6-diaminoheptanedioate + D-Alanine | periplasm | - | OCMEHE_01375 | -
3PEPTabcpp: Tripeptide (LalaDgluMdap) transport via ABC system (periplasm) | L-alanine-D-glutamate-meso-2,6-diaminoheptanedioate [periplasm] + ATP [cytosol] + H2O [cytosol] => L-alanine-D-glutamate-meso-2,6-diaminoheptanedioate [cytosol] + ADP [cytosol] + H+ [cytosol] + Phosphate [cytosol] | several | - | OCMEHE_01150 or OCMEHE_02390 or (OCMEHE_00177 and OCMEHE_00208 and OCMEHE_01168) or (OCMEHE_00177 and OCMEHE_00208 and OCMEHE_01168 and OCMEHE_02221) | -
UM3PL: UDP-N-acetylmuramate:L-alanyl-gamma-D-glutamyl-meso-diaminopimelate ligase | L-alanine-D-glutamate-meso-2,6-diaminoheptanedioate + ATP + UDP-N-acetylmuramate => ADP + H+ + Phosphate + UDP-N-acetylmuramoyl-L-alanyl-D-gamma-glutamyl-meso-2,6-diaminopimelate | cytosol | - | - | -
4PEPTabcpp: Tetrapeptide (LalaDgluMdapDala) transport via ABC system (periplasm) | L-alanine-D-glutamate-meso-2,6-diaminoheptanedioate-D-alanine [periplasm] + ATP [cytosol] + H2O [cytosol] => L-alanine-D-glutamate-meso-2,6-diaminoheptanedioate-D-alanine [cytosol] + ADP [cytosol] + H+ [cytosol] + Phosphate [cytosol] | several | - | OCMEHE_01150 or OCMEHE_02390 or (OCMEHE_00177 and OCMEHE_00208 and OCMEHE_01168) | -
4PCP: Tetrapeptide L,D-carboxypeptidase | L-alanine-D-glutamate-meso-2,6-diaminoheptanedioate-D-alanine + H2O => L-alanine-D-glutamate-meso-2,6-diaminoheptanedioate + D-Alanine | cytosol | - | - | -
MDDEP1pp: Murein D,D-endopeptidase (murein4px4p) (periplasm) | H2O + Two disacharide linked murein units, tetrapeptide corsslinked tetrapeptide (A2pm->D-ala) (middle of chain) => Two linked disacharide tetrapeptide murein units (uncrosslinked, middle of chain) | periplasm | - | OCMEHE_01375 or OCMEHE_02105 or OCMEHE_02225 or OCMEHE_02723 | -
MLTGY1pp: Murein lytic transglycosylase (murein4p4p) (periplasm) | Two linked disacharide tetrapeptide murein units (uncrosslinked, middle of chain) => 2 N-Acetyl-D-glucosamine(anhydrous)N-Acetylmuramyl-tetrapeptide | periplasm | - | OCMEHE_02827 | -
MLDEP1pp: Murein L,D-endopeptidase (murein3px3p) (periplasm) | H2O + Two disacharide linked murein units, tripeptide crosslinked tripeptide (A2pm->A2pm) (middle of chain) => Two linked disacharide tripeptide murein units (uncrosslinked, middle of chain) | periplasm | - | OCMEHE_00839 or OCMEHE_01790 | -
MLTGY3pp: Murein lytic transglycosylase (murein3p3p) (periplasm) | Two linked disacharide tripeptide murein units (uncrosslinked, middle of chain) => 2 N-Acetyl-D-glucosamine(anhydrous)N-Acetylmuramyl-tripeptide | periplasm | - | OCMEHE_02827 | -
AGM3PApp: N-Acetyl-D-glucosamine(anhydrous)N-Acetylmuramyl-tripeptide amidase (periplasm) | N-Acetyl-D-glucosamine(anhydrous)N-Acetylmuramyl-tripeptide + H2O => L-alanine-D-glutamate-meso-2,6-diaminoheptanedioate + N-Acetyl-D-glucosamine(anhydrous)N-Acetylmuramic acid | periplasm | - | - | -
MLDEP2pp: Murein L,D-endopeptidase (murein5px3p) (periplasm) | H2O + Two disacharide linked murein units, pentapeptide corsslinked tripeptide (A2pm->A2pm) (middle of chain) => Two linked disacharide pentapeptide and tripeptide murein units (uncrosslinked, middle of chain) | periplasm | - | OCMEHE_00839 or OCMEHE_01790 | -

Genes: OCMEHE_01150, OCMEHE_02390, OCMEHE_00177, OCMEHE_00208, OCMEHE_01168, OCMEHE_02221, OCMEHE_01375, OCMEHE_02269, OCMEHE_02268, OCMEHE_02580, OCMEHE_02105, OCMEHE_02225, OCMEHE_02723, OCMEHE_00839, OCMEHE_01790, OCMEHE_02827